GCF_964251295.1 (pascalaldo/bigg_models_data): Valine, leucine, and isoleucine metabolism
Organism: an organism or community that the file does not name
17 reactions and 15 genes.
The model file names no subsystems; reactions are grouped by the subsystem or pathway that their identifiers have in BiGG, VMH, KEGG or MetaCyc, so a group may be only a fragment of its pathway.

1. Dihydroxy-acid dehydratase (2,3-dihydroxy-3-methylbutanoate), EC 4.2.1.9
   (R)-2,3-Dihydroxy-3-methylbutanoate => 3-Methyl-2-oxobutanoate + H2O  (cytosol)
   Genes: CLOINNGCF_964251295_13360

2. 2-isopropylmalate synthase, EC 2.3.3.13
   3-Methyl-2-oxobutanoate + Acetyl-CoA + H2O => 3-Carboxy-3-hydroxy-4-methylpentanoate + Coenzyme A + H+  (cytosol)
   Genes: CLOINNGCF_964251295_09505

3. 2-isopropylmalate hydratase, EC 4.2.1.33
   2-Isopropylmaleate + H2O <=> 3-Carboxy-3-hydroxy-4-methylpentanoate  (cytosol)
   Genes: CLOINNGCF_964251295_09495 and CLOINNGCF_964251295_09500

4. Valine transaminase, EC 2.6.1.42, 2.6.1.6
   2-Oxoglutarate + L-Valine <=> 3-Methyl-2-oxobutanoate + L-Glutamate  (cytosol)
   Genes: CLOINNGCF_964251295_12660

5. Valine-pyruvate aminotransferase, EC 2.6.1.66
   3-Methyl-2-oxobutanoate + L-Alanine <=> Pyruvate + L-Valine  (cytosol)
   Genes: CLOINNGCF_964251295_13420

6. 2-aceto-2-hydroxybutanoate synthase, EC 2.2.1.6
   2-Oxobutanoate + H+ + Pyruvate => (S)-2-Aceto-2-hydroxybutanoate + CO2  (cytosol)
   Genes: CLOINNGCF_964251295_00320 or CLOINNGCF_964251295_00325 or CLOINNGCF_964251295_13345 or (CLOINNGCF_964251295_00320 and CLOINNGCF_964251295_00325) or (CLOINNGCF_964251295_00325 and CLOINNGCF_964251295_13345)

7. Ketol-acid reductoisomerase (2-Acetolactate), EC 1.1.1.86
   (S)-2-Aceto-2-hydroxybutanoate + H+ + Nicotinamide adenine dinucleotide phosphate - reduced <=> (R)-2,3-Dihydroxy-3-methylpentanoate + Nicotinamide adenine dinucleotide phosphate  (cytosol)
   Genes: CLOINNGCF_964251295_13355

8. Dihydroxy-acid dehydratase (2,3-dihydroxy-3-methylpentanoate), EC 4.2.1.9
   (R)-2,3-Dihydroxy-3-methylpentanoate => (S)-3-Methyl-2-oxopentanoate + H2O  (cytosol)
   Genes: CLOINNGCF_964251295_13360

9. Isoleucine transaminase, EC 2.6.1.42
   2-Oxoglutarate + L-Isoleucine <=> (S)-3-Methyl-2-oxopentanoate + L-Glutamate  (cytosol)
   Genes: CLOINNGCF_964251295_12660

10. Leucine transaminase, EC 2.6.1.42, 2.6.1.6, 2.6.1.67
   2-Oxoglutarate + L-Leucine <=> 4-Methyl-2-oxopentanoate + L-Glutamate  (cytosol)
   Genes: CLOINNGCF_964251295_12660

11. Acetolactate synthase, EC 2.2.1.6
   H+ + 2 Pyruvate => (S)-2-Acetolactate + CO2  (cytosol)
   Genes: CLOINNGCF_964251295_00320 or CLOINNGCF_964251295_00325 or CLOINNGCF_964251295_13345 or (CLOINNGCF_964251295_00320 and CLOINNGCF_964251295_00325)

12. Ketol-acid reductoisomerase (2,3-dihydroxy-3-methylbutanoate), EC 1.1.1.383, 1.1.1.86
   (R)-2,3-Dihydroxy-3-methylbutanoate + Nicotinamide adenine dinucleotide phosphate <=> (S)-2-Acetolactate + H+ + Nicotinamide adenine dinucleotide phosphate - reduced  (cytosol)
   Genes: CLOINNGCF_964251295_13355

13. 3-isopropylmalate dehydrogenase, EC 1.1.1.85
   3-Carboxy-2-hydroxy-4-methylpentanoate + Nicotinamide adenine dinucleotide => 3-Carboxy-4-methyl-2-oxopentanoate + H+ + Nicotinamide adenine dinucleotide - reduced  (cytosol)
   Genes: CLOINNGCF_964251295_09490 or CLOINNGCF_964251295_20125

14. 2-Oxo-4-methyl-3-carboxypentanoate decarboxylation, EC 1.1.1.85
   3-Carboxy-4-methyl-2-oxopentanoate + H+ => 4-Methyl-2-oxopentanoate + CO2  (cytosol)
   Genes: CLOINNGCF_964251295_09490 or CLOINNGCF_964251295_20125 (can also be spontaneous)

15. 3-isopropylmalate dehydratase, EC 4.2.1.33
   3-Carboxy-2-hydroxy-4-methylpentanoate <=> 2-Isopropylmaleate + H2O  (cytosol)
   Genes: CLOINNGCF_964251295_09495 and CLOINNGCF_964251295_09500

16. MB2CFO
   Flavin adenine dinucleotide oxidized + 2-methylbutanoyl-CoA => Trans-2-Methylbut-2-enoyl-CoA + Flavin adenine dinucleotide reduced + 4 H+  (cytosol)
   Genes: CLOINNGCF_964251295_08290

17. L-threonine deaminase, EC 4.3.1.19
   L-Threonine => 2-Oxobutanoate + Ammonium  (cytosol)
   Genes: CLOINNGCF_964251295_03765 or CLOINNGCF_964251295_13340